A KEGG organism pathway
Organism: Picosynechococcus sp. PCC 7003 (Prokaryotes > Bacteria > Cyanobacteriota > Picosynechococcus)
Projected from a reference pathway through KEGG orthologs, so not all of it need apply to this organism.

Reaction sequence 1
Step 1: Ammonia => L-Glutamine. ATP + L-Glutamate + Ammonia <=> ADP + Orthophosphate + L-Glutamine (R00253, EC 6.3.1.2). Catalysed by glutamine synthetase: AWQ21_01240, AWQ21_07930.
Step 2: L-Glutamine => Carbamoyl phosphate. 2 ATP + L-Glutamine + HCO3- + H2O <=> 2 ADP + Orthophosphate + L-Glutamate + Carbamoyl phosphate (R00575, EC 6.3.5.5). Catalysed by carbamoyl-phosphate synthase large subunit: AWQ21_12050; carbamoyl-phosphate synthase small subunit: AWQ21_11965.
Step 3: Carbamoyl phosphate => L-Citrulline. Carbamoyl phosphate + L-Ornithine <=> Orthophosphate + L-Citrulline (R01398, EC 2.1.3.3). Catalysed by ornithine carbamoyltransferase: AWQ21_04100.
Step 4: L-Citrulline => N-(L-Arginino)succinate. ATP + L-Citrulline + L-Aspartate <=> AMP + Diphosphate + N-(L-Arginino)succinate (R01954, EC 6.3.4.5). Catalysed by argininosuccinate synthase: AWQ21_14115.
Step 5: N-(L-Arginino)succinate => L-Arginine. N-(L-Arginino)succinate <=> Fumarate + L-Arginine (R01086, EC 4.3.2.1). Catalysed by argininosuccinate lyase: AWQ21_12055.
Step 6: L-Arginine => CO2 + Ammonia. L-Arginine + 2 H2O <=> L-Ornithine + CO2 + 2 Ammonia (R13308, EC 3.5.3.27). Catalysed by arginine dihydrolase / ornithine cyclodeaminase: AWQ21_01360.

Reaction sequence 2
Step 1: L-Glutamate => N-Acetyl-L-glutamate. Acetyl-CoA + L-Glutamate <=> CoA + N-Acetyl-L-glutamate (R00259, EC 2.3.1.1). Catalysed by glutamate N-acetyltransferase / amino-acid N-acetyltransferase: AWQ21_05790.
Step 2: N-Acetyl-L-glutamate => N-Acetyl-L-glutamate 5-phosphate. ATP + N-Acetyl-L-glutamate <=> ADP + N-Acetyl-L-glutamate 5-phosphate (R02649, EC 2.7.2.8). Catalysed by acetylglutamate kinase: AWQ21_11905.
Step 3: N-Acetyl-L-glutamate 5-phosphate => N-Acetyl-L-glutamate 5-semialdehyde. N-Acetyl-L-glutamate 5-semialdehyde + Orthophosphate + NADP+ <=> N-Acetyl-L-glutamate 5-phosphate + NADPH + H+ (R03443, EC 1.2.1.38). Catalysed by N-acetyl-gamma-glutamyl-phosphate reductase: AWQ21_10715.
Step 4: N-Acetyl-L-glutamate 5-semialdehyde => N-Acetylornithine. N-Acetylornithine + 2-Oxoglutarate <=> N-Acetyl-L-glutamate 5-semialdehyde + L-Glutamate (R02283, EC 2.6.1.11). Catalysed by acetylornithine/N-succinyldiaminopimelate aminotransferase: AWQ21_01670.
Step 5: N-Acetylornithine <=> L-Ornithine. N-Acetylornithine + L-Glutamate <=> L-Ornithine + N-Acetyl-L-glutamate (R02282, EC 2.3.1.35). Catalysed by glutamate N-acetyltransferase / amino-acid N-acetyltransferase: AWQ21_05790.

Further reactions
  L-Glutamate <=> Ammonia. L-Glutamate + NADP+ + H2O <=> 2-Oxoglutarate + Ammonia + NADPH + H+ (R00248, EC 1.4.1.4). Catalysed by glutamate dehydrogenase (NADP+): AWQ21_03880.
  L-Glutamine => Ammonia. L-Glutamine + H2O <=> L-Glutamate + Ammonia (R00256, EC 3.5.1.2, 6.3.5.5). Catalysed by carbamoyl-phosphate synthase large subunit: AWQ21_12050; carbamoyl-phosphate synthase small subunit: AWQ21_11965; phosphoribosylformylglycinamidine synthase subunit PurQ / glutaminase: AWQ21_10505.
  Urea => Ammonia + HCO3-. Urea + 2 H2O <=> HCO3- + 2 Ammonia (R13420, EC 3.5.1.5). Catalysed by urease subunit alpha: AWQ21_00985; urease subunit beta: AWQ21_12345; urease subunit gamma: AWQ21_06080.
  2-Oxoglutarate => L-Glutamate. L-Aspartate + 2-Oxoglutarate <=> Oxaloacetate + L-Glutamate (R00355, EC 2.6.1.1). Catalysed by aspartate aminotransferase: AWQ21_02715.

Compounds on the reference map, across all species
CO2; Ammonia; L-Glutamate; 2-Oxoglutarate; L-Aspartate; L-Arginine; L-Glutamine; L-Ornithine; Urea; Fumarate; Carbamoyl phosphate; L-Citrulline; N-Acetylornithine; N-Acetyl-L-glutamate; Urea-1-carboxylate; N-Acetyl-L-glutamate 5-semialdehyde; N-(L-Arginino)succinate; N-Acetyl-L-glutamate 5-phosphate; N-Acetyl-L-citrulline; LysW-L-glutamate; LysW-L-glutamyl 5-phosphate; LysW-L-glutamate 5-semialdehyde; LysW-L-ornithine

The pathway described above: Arginine biosynthesis - Picosynechococcus sp. PCC 7003
KEGG pathway syl00220
Class: Metabolism > Amino acid metabolism

Modules complete in this genome
  Ornithine biosynthesis, glutamate => ornithine (M00028)
  Arginine biosynthesis, ornithine => arginine (M00844)
  Ornithine-ammonia cycle (M00978)

Related pathways
  Citrate cycle (TCA cycle); Pyrimidine metabolism; Alanine, aspartate and glutamate metabolism; Arginine and proline metabolism; D-Amino acid metabolism; Nitrogen metabolism
